Pathway: Biosynthesis of secondary metabolites - Novosphingobium decolorationis (part 3 of 3)
KEGG pathway ndr01110
Organism: Novosphingobium decolorationis (Prokaryotes > Bacteria > Alphaproteobacteria > Novosphingobium)
Genes are placed on KEGG's reference pathway by orthology. The organism may not use every step.
Only part of this genome's gene assignments is listed here.

Further reactions:
  L-Glutamate 5-semialdehyde <=> L-Glutamyl 5-phosphate. L-Glutamate 5-semialdehyde + Orthophosphate + NADP+ <=> L-Glutamyl 5-phosphate + NADPH + H+ (R03313, EC 1.2.1.41). Catalysed by glutamate-5-semialdehyde dehydrogenase: HT578_12600.
  N-Acetyl-L-glutamate 5-semialdehyde <=> N-Acetyl-L-glutamate 5-phosphate. N-Acetyl-L-glutamate 5-semialdehyde + Orthophosphate + NADP+ <=> N-Acetyl-L-glutamate 5-phosphate + NADPH + H+ (R03443, EC 1.2.1.38). Catalysed by N-acetyl-gamma-glutamyl-phosphate reductase: argC (HT578_11350).
  L-Ornithine <=> Putrescine. L-Ornithine <=> Putrescine + CO2 (R00670, EC 4.1.1.17). Catalysed by ornithine decarboxylase: HT578_04425.
  L-Ornithine <=> L-Proline. L-Ornithine <=> L-Proline + Ammonia (R00671, EC 4.3.1.12). Catalysed by ornithine cyclodeaminase: HT578_10860.
  sn-Glycerol 3-phosphate <=> Glycerone phosphate. sn-Glycerol 3-phosphate + NAD+ <=> Glycerone phosphate + NADH + H+ (R00842, EC 1.1.1.94). Catalysed by glycerol-3-phosphate dehydrogenase (NAD(P)+): HT578_18280.
  sn-Glycerol 3-phosphate <=> Glycerone phosphate. sn-Glycerol 3-phosphate + NADP+ <=> Glycerone phosphate + NADPH + H+ (R00844, EC 1.1.1.94). Catalysed by glycerol-3-phosphate dehydrogenase (NAD(P)+): HT578_18280.
  sn-Glycerol 3-phosphate <=> 1-Acyl-sn-glycerol 3-phosphate. Acyl phosphate + sn-Glycerol 3-phosphate <=> 1-Acyl-sn-glycerol 3-phosphate + Orthophosphate (R12241, EC 2.3.1.275). Catalysed by acyl phosphate:glycerol-3-phosphate acyltransferase: plsY (HT578_04405).
  D-Ribulose 5-phosphate <=> D-Xylulose 5-phosphate (R01529, EC 5.1.3.1). Catalysed by ribulose-phosphate 3-epimerase: HT578_12070.
  2-Polyprenyl-6-methoxy-1,4-benzoquinone <=> 2-Polyprenyl-3-methyl-6-methoxy-1,4-benzoquinone. 2-Polyprenyl-6-methoxy-1,4-benzoquinone + S-Adenosyl-L-methionine <=> 2-Polyprenyl-3-methyl-6-methoxy-1,4-benzoquinone + S-Adenosyl-L-homocysteine (R08774). Catalysed by demethylmenaquinone methyltransferase / 2-methoxy-6-polyprenyl-1,4-benzoquinol methylase: HT578_18510.
  2-Polyprenyl-3-methyl-6-methoxy-1,4-benzoquinone <=> 2-Polyprenyl-3-methyl-5-hydroxy-6-methoxy-1,4-benzoquinone. 2-Polyprenyl-3-methyl-6-methoxy-1,4-benzoquinone + Reduced acceptor + Oxygen <=> 2-Polyprenyl-3-methyl-5-hydroxy-6-methoxy-1,4-benzoquinone + Acceptor + H2O (R08775, EC 1.14.13.-). Catalysed by 3-demethoxyubiquinol 3-hydroxylase: HT578_12650.
  D-Fructose 6-phosphate <=> D-Fructose 1,6-bisphosphate. ATP + D-Fructose 6-phosphate <=> ADP + D-Fructose 1,6-bisphosphate (R00756, EC 2.7.1.11). Catalysed by 6-phosphofructokinase 2: HT578_05960.
  D-Fructose 1,6-bisphosphate <=> Glycerone phosphate + D-Glyceraldehyde 3-phosphate (R01068, EC 4.1.2.13). Catalysed by fructose-bisphosphate aldolase, class I: HT578_03655.
  D-Glyceraldehyde 3-phosphate <=> Glycerone phosphate (R01015, EC 5.3.1.1). Catalysed by triosephosphate isomerase (TIM): HT578_02795.
  D-Glyceraldehyde 3-phosphate <=> 3-Phospho-D-glyceroyl phosphate. D-Glyceraldehyde 3-phosphate + Orthophosphate + NAD+ <=> 3-Phospho-D-glyceroyl phosphate + NADH + H+ (R01061, EC 1.2.1.12). Catalysed by glyceraldehyde 3-phosphate dehydrogenase (phosphorylating): gap (HT578_03670).
  D-Glyceraldehyde 3-phosphate + D-Fructose 6-phosphate <=> D-Erythrose 4-phosphate + D-Xylulose 5-phosphate. D-Fructose 6-phosphate + D-Glyceraldehyde 3-phosphate <=> D-Erythrose 4-phosphate + D-Xylulose 5-phosphate (R01067, EC 2.2.1.1). Catalysed by transketolase: tkt (HT578_03675).
  D-Glyceraldehyde 3-phosphate + Sedoheptulose 7-phosphate <=> D-Xylulose 5-phosphate + D-Ribose 5-phosphate. Sedoheptulose 7-phosphate + D-Glyceraldehyde 3-phosphate <=> D-Ribose 5-phosphate + D-Xylulose 5-phosphate (R01641, EC 2.2.1.1). Catalysed by transketolase: tkt.
  D-Ribose 5-phosphate <=> 5-Phospho-alpha-D-ribose 1-diphosphate. ATP + D-Ribose 5-phosphate <=> AMP + 5-Phospho-alpha-D-ribose 1-diphosphate (R01049, EC 2.7.6.1). Catalysed by ribose-phosphate pyrophosphokinase: HT578_10070, HT578_15530.
  D-Ribose 5-phosphate <=> D-Ribulose 5-phosphate (R01056, EC 5.3.1.6). Catalysed by ribose 5-phosphate isomerase B: rpiB (HT578_01135).
  D-Glyceraldehyde 3-phosphate + Sedoheptulose 7-phosphate <=> D-Erythrose 4-phosphate + D-Fructose 6-phosphate. Sedoheptulose 7-phosphate + D-Glyceraldehyde 3-phosphate <=> D-Erythrose 4-phosphate + D-Fructose 6-phosphate (R08575, EC 2.2.1.2). Catalysed by transaldolase: fsa (HT578_03185).
  D-Fructose 6-phosphate <=> D-Fructose 1,6-bisphosphate. D-Fructose 1,6-bisphosphate + H2O <=> D-Fructose 6-phosphate + Orthophosphate (R00762, EC 3.1.3.11). Catalysed by fructose-1,6-bisphosphatase II / sedoheptulose-1,7-bisphosphatase: glpX (HT578_15525).
  2-Oxoadipate <=> Glutaryl-CoA. 2-Oxoadipate + CoA + NAD+ <=> Glutaryl-CoA + CO2 + NADH + H+ (R01933, EC 1.2.1.-). Catalysed by dihydrolipoyl dehydrogenase: lpdA, HT578_14770; 2-oxoglutarate dehydrogenase E2 component (dihydrolipoamide succinyltransferase): odhB.
  Indole <=> L-Tryptophan. L-Serine + Indole <=> L-Tryptophan + H2O (R00674, EC 4.2.1.20). Catalysed by tryptophan synthase alpha chain: HT578_21160; tryptophan synthase beta chain: trpB.
  Urea <=> Urea-1-carboxylate. ATP + Urea + HCO3- <=> ADP + Orthophosphate + Urea-1-carboxylate (R00774, EC 6.3.4.6). Catalysed by urea/guanidine carboxylase: uca (HT578_09920).
  Urea-1-carboxylate <=> CO2. Urea-1-carboxylate + H2O <=> 2 CO2 + 2 Ammonia (R00005, EC 3.5.1.54). Catalysed by allophanate hydrolase: atzF (HT578_09925).
  Agmatine <=> N-Carbamoylputrescine. Agmatine + H2O <=> N-Carbamoylputrescine + Ammonia (R01416, EC 3.5.3.12). Catalysed by agmatine deiminase: HT578_13840.
  Agmatine <=> N1-[(S)-3-amino-3-carboxypropyl]agmatine. N1-[(S)-3-amino-3-carboxypropyl]agmatine + NADP+ + H2O <=> Agmatine + L-Aspartate 4-semialdehyde + NADPH + H+ (R13291, EC 1.5.1.55). Catalysed by carboxyaminopropylagmatine dehydrogenase: HT578_04440.
  N1-[(S)-3-amino-3-carboxypropyl]agmatine <=> N1-(3-Aminopropyl)agmatine. N1-[(S)-3-amino-3-carboxypropyl]agmatine <=> N1-(3-Aminopropyl)agmatine + CO2 (R13284, EC 4.1.1.127). Catalysed by carboxyaminopropylagmatine decarboxylase: HT578_04430.
  Propanoyl-CoA <=> (S)-Methylmalonyl-CoA. ATP + Propanoyl-CoA + HCO3- <=> ADP + Orthophosphate + (S)-Methylmalonyl-CoA (R01859, EC 6.4.1.3). Catalysed by propionyl-CoA carboxylase alpha subunit: HT578_04310, HT578_12005; propionyl-CoA carboxylase beta subunit: HT578_04355.
  Prephenate <=> 3-(4-Hydroxyphenyl)pyruvate. Prephenate + NAD+ <=> 3-(4-Hydroxyphenyl)pyruvate + CO2 + NADH + H+ (R01728, EC 1.3.1.12). Catalysed by cyclohexadieny/prephenate dehydrogenase: HT578_17475.
  Isocitrate <=> Oxalosuccinate. Isocitrate + NADP+ <=> Oxalosuccinate + NADPH + H+ (R01899, EC 1.1.1.42). Catalysed by isocitrate dehydrogenase: HT578_21075.
  Oxalosuccinate <=> 2-Oxoglutarate. Oxalosuccinate <=> 2-Oxoglutarate + CO2 (R00268, EC 1.1.1.42). Catalysed by isocitrate dehydrogenase: HT578_21075.
  (S)-Malate <=> Oxaloacetate. (S)-Malate + Quinone <=> Oxaloacetate + Hydroquinone (R00361, EC 1.1.5.4). Catalysed by malate dehydrogenase (quinone): mqo (HT578_14440).
  (S)-Malate <=> Fumarate. (S)-Malate <=> Fumarate + H2O (R01082, EC 4.2.1.2). Catalysed by fumarate hydratase, class I: HT578_12955; fumarate hydratase, class II: fumC (HT578_08000).
  D-Glucose 1-phosphate <=> alpha-D-Glucose 6-phosphate (R00959, EC 5.4.2.2). Catalysed by phosphoglucomutase: HT578_20710.
  alpha-D-Glucose 6-phosphate <=> beta-D-Glucose 6-phosphate (R02739, EC 5.3.1.9). Catalysed by glucose-6-phosphate isomerase: pgi (HT578_04365).
  beta-D-Glucose 6-phosphate <=> D-Glucono-1,5-lactone 6-phosphate. beta-D-Glucose 6-phosphate + NADP+ <=> D-Glucono-1,5-lactone 6-phosphate + NADPH + H+ (R02736, EC 1.1.1.363, 1.1.1.49). Catalysed by glucose-6-phosphate 1-dehydrogenase: zwf (HT578_18725).
  D-Glucono-1,5-lactone 6-phosphate <=> 6-Phospho-D-gluconate. D-Glucono-1,5-lactone 6-phosphate + H2O <=> 6-Phospho-D-gluconate (R02035, EC 3.1.1.31). Catalysed by 6-phosphogluconolactonase: HT578_08285.
  beta-D-Glucose 6-phosphate <=> D-Glucono-1,5-lactone 6-phosphate. beta-D-Glucose 6-phosphate + NAD+ <=> D-Glucono-1,5-lactone 6-phosphate + NADH + H+ (R10907, EC 1.1.1.363). Catalysed by glucose-6-phosphate 1-dehydrogenase: zwf.
  alpha-D-Glucose 6-phosphate <=> beta-D-Fructose 6-phosphate (R02740, EC 5.3.1.9). Catalysed by glucose-6-phosphate isomerase: pgi.
  alpha-D-Glucose 6-phosphate <=> D-Fructose 6-phosphate (R13199, EC 5.3.1.9). Catalysed by glucose-6-phosphate isomerase: pgi.
  D-Glucose 1-phosphate <=> D-Glucose 6-phosphate (R08639, EC 5.4.2.2). Catalysed by phosphoglucomutase: HT578_20710.
  D-Glucose 6-phosphate <=> D-Glucose. ATP + D-Glucose <=> ADP + D-Glucose 6-phosphate (R00299, EC 2.7.1.2). Catalysed by glucokinase: HT578_18715.
  D-Glucose 6-phosphate <=> D-Fructose 6-phosphate (R00771, EC 5.3.1.9). Catalysed by glucose-6-phosphate isomerase: pgi.
  1D-myo-Inositol 3-phosphate <=> myo-Inositol. 1D-myo-Inositol 3-phosphate + H2O <=> myo-Inositol + Orthophosphate (R01187, EC 3.1.3.25). Catalysed by myo-inositol-1(or 4)-monophosphatase: HT578_00840, HT578_12505.
  Starch <=> D-Glucose 1-phosphate. Starch + Orthophosphate <=> Amylose + D-Glucose 1-phosphate (R02111, EC 2.4.1.1). Catalysed by glycogen phosphorylase: HT578_05420; 4-alpha-glucanotransferase: malQ (HT578_20720).
  L-Homoserine <=> O-Succinyl-L-homoserine. Succinyl-CoA + L-Homoserine <=> CoA + O-Succinyl-L-homoserine (R01777, EC 2.3.1.46). Catalysed by homoserine O-acetyltransferase/O-succinyltransferase: HT578_17485; homoserine O-succinyltransferase/O-acetyltransferase: HT578_01110.
  Succinate <=> Succinyl-CoA. ATP + Succinate + CoA <=> ADP + Orthophosphate + Succinyl-CoA (R00405, EC 6.2.1.5). Catalysed by succinyl-CoA synthetase alpha subunit: sucD (HT578_19440); succinyl-CoA synthetase beta subunit: sucC (HT578_12510).
  Succinate <=> Fumarate. Quinone + Succinate <=> Hydroquinone + Fumarate (R02164, EC 1.3.5.1). Catalysed by succinate dehydrogenase flavoprotein subunit: HT578_20925; succinate dehydrogenase iron-sulfur subunit: HT578_00795; succinate dehydrogenase cytochrome b subunit: sdhC (HT578_20915); succinate dehydrogenase membrane anchor subunit: sdhD (HT578_20920).
  Succinate <=> Succinyl-CoA. Succinyl-CoA + Acetate <=> Acetyl-CoA + Succinate (R10343, EC 2.8.3.18). Catalysed by succinyl-CoA:acetate CoA-transferase: HT578_18310.
  L-Threonine <=> Glycine. L-Threonine <=> Glycine + Acetaldehyde (R00751, EC 4.1.2.48). Catalysed by threonine aldolase: HT578_15285.
  L-Threonine <=> 2-Oxobutanoate. L-Threonine <=> 2-Oxobutanoate + Ammonia (R00996, EC 4.3.1.19). Catalysed by threonine dehydratase: HT578_04455, HT578_11425.
  Links Echinenone and 3'-Hydroxyechinenone. Echinenone + 2 Reduced ferredoxin + H+ + Oxygen <=> 3'-Hydroxyechinenone + 2 Oxidized ferredoxin + H2O (R07561, EC 1.14.15.24). Catalysed by beta-carotene 3-hydroxylase: HT578_10750.
  Links 3'-Hydroxyechinenone and Adonixanthin. 3'-Hydroxyechinenone + 2 Reduced ferredoxin + H+ + Oxygen <=> Adonixanthin + 2 Oxidized ferredoxin + H2O (R07569, EC 1.14.15.24). Catalysed by beta-carotene 3-hydroxylase: HT578_10750.
  Echinenone <=> 3-Hydroxyechinenone. Echinenone + 2 Reduced ferredoxin + H+ + Oxygen <=> 3-Hydroxyechinenone + 2 Oxidized ferredoxin + H2O (R07562, EC 1.14.15.24). Catalysed by beta-carotene 3-hydroxylase: HT578_10750.
  3-Hydroxyechinenone <=> Adonixanthin. 3-Hydroxyechinenone + 2 Reduced ferredoxin + H+ + Oxygen <=> Adonixanthin + 2 Oxidized ferredoxin + H2O (R07570, EC 1.14.15.24). Catalysed by beta-carotene 3-hydroxylase: HT578_10750.
  Penicillin <=> Penicilloic acid. Penicillin + H2O <=> Penicilloic acid (R06363, EC 3.5.2.6). Catalysed by beta-lactamase class A: HT578_15130.
  Fe-coproporphyrin III <=> Coproporphyrin III. Fe-coproporphyrin III + 2 H+ <=> Coproporphyrin III + Fe2+ (R11329, EC 4.99.1.9). Catalysed by protoporphyrin/coproporphyrin ferrochelatase: HT578_07860.
  Aminofructose 6-phosphate <=> Iminoerythrose 4-phosphate. Aminofructose 6-phosphate + D-Ribose 5-phosphate <=> Iminoerythrose 4-phosphate + Sedoheptulose 7-phosphate (R06590, EC 2.2.1.1). Catalysed by transketolase: tkt.
  AMP <=> ADP. ATP + AMP <=> 2 ADP (R00127, EC 2.7.4.3). Catalysed by adenylate kinase: HT578_19345.
  IMP <=> 1-(5'-Phosphoribosyl)-5-formamido-4-imidazolecarboxamide. IMP + H2O <=> 1-(5'-Phosphoribosyl)-5-formamido-4-imidazolecarboxamide (R01127, EC 3.5.4.10). Catalysed by phosphoribosylaminoimidazolecarboxamide formyltransferase / IMP cyclohydrolase: purH (HT578_12115).
  IMP <=> Xanthosine 5'-phosphate. IMP + NAD+ + H2O <=> Xanthosine 5'-phosphate + NADH + H+ (R01130, EC 1.1.1.205). Catalysed by IMP dehydrogenase: guaB (HT578_20960).
  Xanthosine 5'-phosphate <=> Xanthosine. Xanthosine 5'-phosphate + H2O <=> Xanthosine + Orthophosphate (R02719, EC 3.1.3.5). Catalysed by 5'-nucleotidase: HT578_16130; 5'/3'-nucleotidase: surE (HT578_06795).
  L-Asparagine <=> L-Aspartate. L-Asparagine + H2O <=> L-Aspartate + Ammonia (R00485, EC 3.5.1.1). Catalysed by L-asparaginase: HT578_06045.
  Sulfate <=> Adenylyl sulfate. ATP + Sulfate <=> Diphosphate + Adenylyl sulfate (R00529, EC 2.7.7.4). Catalysed by bifunctional enzyme CysN/CysC: cysN (HT578_03635); sulfate adenylyltransferase subunit 2: cysD (HT578_03640).
  L-Asparagine <=> L-Aspartate. ATP + L-Aspartate + L-Glutamine + H2O <=> AMP + Diphosphate + L-Asparagine + L-Glutamate (R00578, EC 6.3.5.4). Catalysed by asparagine synthase (glutamine-hydrolysing): HT578_00780, asnB (HT578_05575).
  N-Acetylornithine <=> L-Ornithine. N-Acetylornithine + H2O <=> Acetate + L-Ornithine (R00669, EC 3.5.1.16). Catalysed by acetylornithine deacetylase: HT578_04650.
  Ethanol <=> Acetaldehyde. Ethanol + NADP+ <=> Acetaldehyde + NADPH + H+ (R00746, EC 1.1.1.2). Catalysed by alcohol dehydrogenase (NADP+): HT578_19595.
  Ethanol <=> Acetaldehyde. Ethanol + NAD+ <=> Acetaldehyde + NADH + H+ (R00754, EC 1.1.1.1). Catalysed by S-(hydroxymethyl)glutathione dehydrogenase / alcohol dehydrogenase: HT578_00675, HT578_09125; alcohol dehydrogenase, propanol-preferring: adhP (HT578_10210), HT578_21290, adhP (HT578_21500).
  5-Phosphoribosylamine <=> 5-Phospho-alpha-D-ribose 1-diphosphate. 5-Phosphoribosylamine + Diphosphate + L-Glutamate <=> L-Glutamine + 5-Phospho-alpha-D-ribose 1-diphosphate + H2O (R01072, EC 2.4.2.14). Catalysed by amidophosphoribosyltransferase: HT578_21010.
  L-Leucine <=> 4-Methyl-2-oxopentanoate. L-Leucine + H2O + NAD+ <=> 4-Methyl-2-oxopentanoate + Ammonia + NADH + H+ (R01088, EC 1.4.1.9). Catalysed by leucine dehydrogenase: HT578_07080.
  L-Leucine <=> 4-Methyl-2-oxopentanoate. L-Leucine + 2-Oxoglutarate <=> 4-Methyl-2-oxopentanoate + L-Glutamate (R01090, EC 2.6.1.42). Catalysed by branched-chain amino acid aminotransferase: HT578_19855.
  Butanoyl-CoA <=> Crotonoyl-CoA. Butanoyl-CoA + FAD <=> FADH2 + Crotonoyl-CoA (R01175, EC 1.3.8.7). Catalysed by acyl-CoA dehydrogenase: HT578_01895, HT578_14215.
  alpha-D-Glucose <=> beta-D-Glucose (R01602, EC 5.1.3.3). Catalysed by aldose 1-epimerase: HT578_07055, HT578_16910.
  beta-D-Glucose <=> beta-D-Glucose 6-phosphate. ATP + beta-D-Glucose <=> ADP + beta-D-Glucose 6-phosphate (R01600, EC 2.7.1.2). Catalysed by glucokinase: HT578_18715.
  Apo-[acyl-carrier protein] <=> Acyl-carrier protein. CoA + Apo-[acyl-carrier protein] <=> Adenosine 3',5'-bisphosphate + Acyl-carrier protein (R01625, EC 2.7.8.7). Catalysed by holo-[acyl-carrier protein] synthase: HT578_11845.
  alpha-D-Glucose <=> alpha-D-Glucose 6-phosphate. ATP + alpha-D-Glucose <=> ADP + alpha-D-Glucose 6-phosphate (R01786, EC 2.7.1.2). Catalysed by glucokinase: HT578_18715.
  (S)-3-Hydroxybutanoyl-CoA <=> Acetoacetyl-CoA. (S)-3-Hydroxybutanoyl-CoA + NAD+ <=> Acetoacetyl-CoA + NADH + H+ (R01975, EC 1.1.1.35). Catalysed by 3-hydroxyacyl-CoA dehydrogenase / enoyl-CoA hydratase / 3-hydroxybutyryl-CoA epimerase: HT578_01865.
  N-Acetylornithine <=> N-Acetyl-L-glutamate 5-semialdehyde. N-Acetylornithine + 2-Oxoglutarate <=> N-Acetyl-L-glutamate 5-semialdehyde + L-Glutamate (R02283, EC 2.6.1.11). Catalysed by acetylornithine/N-succinyldiaminopimelate aminotransferase: HT578_15630.
  Prunasin <=> Mandelonitrile. Prunasin + H2O <=> Mandelonitrile + D-Glucose (R02558, EC 3.2.1.21). Catalysed by beta-glucosidase: HT578_16900, HT578_18650; beta-glucosidase: HT578_19825.
  (R,R)-Butane-2,3-diol <=> (R)-Acetoin. (R,R)-Butane-2,3-diol + NAD+ <=> (R)-Acetoin + NADH + H+ (R02946, EC 1.1.1.4). Catalysed by (R,R)-butanediol dehydrogenase / meso-butanediol dehydrogenase / diacetyl reductase: HT578_07930.
  Prunasin <=> Amygdalin. Prunasin + D-Glucose <=> Amygdalin + H2O (R02985, EC 3.2.1.21). Catalysed by beta-glucosidase: HT578_16900, HT578_18650; beta-glucosidase: HT578_19825.
  (S)-3-Hydroxybutanoyl-CoA <=> Crotonoyl-CoA. (S)-3-Hydroxybutanoyl-CoA <=> Crotonoyl-CoA + H2O (R03026, EC 4.2.1.17). Catalysed by enoyl-CoA hydratase: HT578_19975; 3-hydroxyacyl-CoA dehydrogenase / enoyl-CoA hydratase / 3-hydroxybutyryl-CoA epimerase: HT578_01865.
  (S)-2-Methylbutanoyl-CoA <=> 2-Methylbut-2-enoyl-CoA. (S)-2-Methylbutanoyl-CoA + Acceptor <=> 2-Methylbut-2-enoyl-CoA + Reduced acceptor (R03172, EC 1.3.8.7). Catalysed by acyl-CoA dehydrogenase: HT578_01895, HT578_14215.
  Links (S)-2-Methylbutanoyl-CoA and CoA. (S)-2-Methylbutanoyl-CoA + Enzyme N6-(dihydrolipoyl)lysine <=> CoA + [Dihydrolipoyllysine-residue (2-methylpropanoyl)transferase] S-(2-methylbutanoyl)dihydrolipoyllysine (R03174, EC 2.3.1.168). Catalysed by 2-oxoisovalerate dehydrogenase E2 component (dihydrolipoyl transacylase): HT578_03955.
  (S,S)-Butane-2,3-diol <=> (S)-Acetoin. (S,S)-Butane-2,3-diol + NAD+ <=> (S)-Acetoin + NADH + H+ (R03707, EC 1.1.1.76). Catalysed by meso-butanediol dehydrogenase / (S,S)-butanediol dehydrogenase / diacetyl reductase: HT578_06850.
  5-Phosphoribosylamine <=> 5'-Phosphoribosylglycinamide. ATP + 5-Phosphoribosylamine + Glycine <=> ADP + Orthophosphate + 5'-Phosphoribosylglycinamide (R04144, EC 6.3.4.13). Catalysed by phosphoribosylamine---glycine ligase: purD (HT578_13190).
  5'-Phosphoribosylglycinamide <=> 5'-Phosphoribosyl-N-formylglycinamide. 10-Formyltetrahydrofolate + 5'-Phosphoribosylglycinamide <=> Tetrahydrofolate + 5'-Phosphoribosyl-N-formylglycinamide (R04325, EC 2.1.2.2). Catalysed by phosphoribosylglycinamide formyltransferase 1: HT578_20090.
  5'-Phosphoribosyl-N-formylglycinamide <=> 2-(Formamido)-N1-(5'-phosphoribosyl)acetamidine. ATP + 5'-Phosphoribosyl-N-formylglycinamide + L-Glutamine + H2O <=> ADP + Orthophosphate + 2-(Formamido)-N1-(5'-phosphoribosyl)acetamidine + L-Glutamate (R04463, EC 6.3.5.3). Catalysed by phosphoribosylformylglycinamidine synthase subunit PurS: purS (HT578_20125); phosphoribosylformylglycinamidine synthase subunit PurQ / glutaminase: purQ; phosphoribosylformylglycinamidine synthase subunit PurL: purL (HT578_01025).
  2-(Formamido)-N1-(5'-phosphoribosyl)acetamidine <=> Aminoimidazole ribotide. ATP + 2-(Formamido)-N1-(5'-phosphoribosyl)acetamidine <=> ADP + Orthophosphate + Aminoimidazole ribotide (R04208, EC 6.3.3.1). Catalysed by phosphoribosylformylglycinamidine cyclo-ligase: HT578_20095.
  Aminoimidazole ribotide <=> 5-Carboxyamino-1-(5-phospho-D-ribosyl)imidazole. ATP + Aminoimidazole ribotide + HCO3- <=> ADP + Orthophosphate + 5-Carboxyamino-1-(5-phospho-D-ribosyl)imidazole (R07404, EC 6.3.4.18). Catalysed by 5-(carboxyamino)imidazole ribonucleotide synthase: HT578_12450.
  5-Carboxyamino-1-(5-phospho-D-ribosyl)imidazole <=> 1-(5-Phospho-D-ribosyl)-5-amino-4-imidazolecarboxylate (R07405, EC 5.4.99.18). Catalysed by 5-(carboxyamino)imidazole ribonucleotide mutase: purE (HT578_12445).
  1-(5-Phospho-D-ribosyl)-5-amino-4-imidazolecarboxylate <=> 1-(5'-Phosphoribosyl)-5-amino-4-(N-succinocarboxamide)-imidazole. ATP + 1-(5-Phospho-D-ribosyl)-5-amino-4-imidazolecarboxylate + L-Aspartate <=> ADP + Orthophosphate + 1-(5'-Phosphoribosyl)-5-amino-4-(N-succinocarboxamide)-imidazole (R04591, EC 6.3.2.6). Catalysed by phosphoribosylaminoimidazole-succinocarboxamide synthase: HT578_20175.
  1-(5'-Phosphoribosyl)-5-amino-4-(N-succinocarboxamide)-imidazole <=> 1-(5'-Phosphoribosyl)-5-amino-4-imidazolecarboxamide. 1-(5'-Phosphoribosyl)-5-amino-4-(N-succinocarboxamide)-imidazole <=> Fumarate + 1-(5'-Phosphoribosyl)-5-amino-4-imidazolecarboxamide (R04559, EC 4.3.2.2). Catalysed by adenylosuccinate lyase: HT578_21210.
  1-(5'-Phosphoribosyl)-5-amino-4-imidazolecarboxamide <=> 1-(5'-Phosphoribosyl)-5-formamido-4-imidazolecarboxamide. 10-Formyltetrahydrofolate + 1-(5'-Phosphoribosyl)-5-amino-4-imidazolecarboxamide <=> Tetrahydrofolate + 1-(5'-Phosphoribosyl)-5-formamido-4-imidazolecarboxamide (R04560, EC 2.1.2.3). Catalysed by phosphoribosylaminoimidazolecarboxamide formyltransferase / IMP cyclohydrolase: purH.
  (2S,3S)-3-Hydroxy-2-methylbutanoyl-CoA <=> 2-Methylacetoacetyl-CoA. (2S,3S)-3-Hydroxy-2-methylbutanoyl-CoA + NAD+ <=> 2-Methylacetoacetyl-CoA + NADH + H+ (R04203, EC 1.1.1.35). Catalysed by 3-hydroxyacyl-CoA dehydrogenase / enoyl-CoA hydratase / 3-hydroxybutyryl-CoA epimerase: HT578_01865.
  (2S,3S)-3-Hydroxy-2-methylbutanoyl-CoA <=> 2-Methylbut-2-enoyl-CoA. (2S,3S)-3-Hydroxy-2-methylbutanoyl-CoA <=> 2-Methylbut-2-enoyl-CoA + H2O (R04204, EC 4.2.1.17). Catalysed by enoyl-CoA hydratase: HT578_19975; 3-hydroxyacyl-CoA dehydrogenase / enoyl-CoA hydratase / 3-hydroxybutyryl-CoA epimerase: HT578_01865.
  2-Octaprenyl-6-methoxy-1,4-benzoquinone <=> 2-Octaprenyl-3-methyl-6-methoxy-1,4-benzoquinone. 2-Octaprenyl-6-methoxy-1,4-benzoquinone + S-Adenosyl-L-methionine <=> 2-Octaprenyl-3-methyl-6-methoxy-1,4-benzoquinone + S-Adenosyl-L-homocysteine (R04990). Catalysed by demethylmenaquinone methyltransferase / 2-methoxy-6-polyprenyl-1,4-benzoquinol methylase: HT578_18510.
  Ethanol <=> Acetaldehyde. Ethanol + 2 Ferricytochrome c <=> 2 Ferrocytochrome c + Acetaldehyde + 2 H+ (R05198, EC 1.1.2.8). Catalysed by alcohol dehydrogenase (cytochrome c): HT578_11240.
  2-Octaprenyl-3-methyl-5-hydroxy-6-methoxy-1,4-benzoquinone <=> Ubiquinone-8. 2-Octaprenyl-3-methyl-5-hydroxy-6-methoxy-1,4-benzoquinone + S-Adenosyl-L-methionine <=> Ubiquinone-8 + S-Adenosyl-L-homocysteine (R05614, EC 2.1.1.64). Catalysed by 2-polyprenyl-6-hydroxyphenyl methylase / 3-demethylubiquinone-9 3-methyltransferase: ubiG.
  meso-2,3-Butanediol <=> (S)-Acetoin. meso-2,3-Butanediol + NAD+ <=> (S)-Acetoin + NADH + H+ (R10504, EC 1.1.1.-). Catalysed by (R,R)-butanediol dehydrogenase / meso-butanediol dehydrogenase / diacetyl reductase: HT578_07930.
  meso-2,3-Butanediol <=> (R)-Acetoin. meso-2,3-Butanediol + NAD+ <=> (R)-Acetoin + NADH + H+ (R10505, EC 1.1.1.-). Catalysed by meso-butanediol dehydrogenase / (S,S)-butanediol dehydrogenase / diacetyl reductase: HT578_06850.
  UDP-glucose <=> D-Glucose 1-phosphate. UTP + D-Glucose 1-phosphate <=> Diphosphate + UDP-glucose (R00289, EC 2.7.7.9). Catalysed by UTP--glucose-1-phosphate uridylyltransferase: HT578_12405.
  D-Fructose <=> D-Fructose 6-phosphate. ATP + D-Fructose <=> ADP + D-Fructose 6-phosphate (R00760, EC 2.7.1.4). Catalysed by fructokinase: HT578_05650.
  Sucrose <=> D-Fructose. Sucrose + H2O <=> D-Fructose + D-Glucose (R00801, EC 3.2.1.20). Catalysed by alpha-glucosidase: HT578_02420, HT578_02425.
  UDP-glucose <=> alpha,alpha'-Trehalose 6-phosphate. UDP-glucose + alpha-D-Glucose 6-phosphate <=> UDP + alpha,alpha'-Trehalose 6-phosphate (R02737, EC 2.4.1.15). Catalysed by trehalose 6-phosphate synthase: otsA (HT578_08330), HT578_10965.
  alpha,alpha'-Trehalose 6-phosphate <=> alpha,alpha-Trehalose. alpha,alpha'-Trehalose 6-phosphate + H2O <=> alpha,alpha-Trehalose + Orthophosphate (R02778, EC 3.1.3.12). Catalysed by trehalose 6-phosphate phosphatase: otsB (HT578_08320).
  (S)-3-Methyl-2-oxopentanoic acid + Enzyme N6-(lipoyl)lysine <=> [Dihydrolipoyllysine-residue (2-methylpropanoyl)transferase] S-(2-methylbutanoyl)dihydrolipoyllysine + CO2 (R04225, EC 1.2.4.4). Catalysed by 2-oxoisovalerate dehydrogenase E1 component subunit alpha: HT578_03965; 2-oxoisovalerate dehydrogenase E1 component subunit beta: HT578_03960.
  Prephytoene diphosphate <=> all-trans-Phytoene + Diphosphate (R07270, EC 2.5.1.32). Catalysed by 15-cis-phytoene synthase: HT578_02315, HT578_08220.
  Enzyme N6-(dihydrolipoyl)lysine + NAD+ <=> Enzyme N6-(lipoyl)lysine + NADH + H+ (R07618, EC 1.8.1.4). Catalysed by dihydrolipoyl dehydrogenase: lpdA, HT578_14770.

Other genes on the map:
  HT578_01370: pyruvate, phosphate dikinase [K01006; EC 2.7.9.1]
  plsX (HT578_03100): phosphate acyltransferase PlsX [K03621; EC 2.3.1.274]
  aguB (HT578_04990): N-carbamoylputrescine amidase [K12251; EC 3.5.1.53]

Modules complete in this genome:
  Valine/isoleucine biosynthesis, pyruvate => valine / 2-oxobutanoate => isoleucine (M00019)
  Cysteine biosynthesis, serine => cysteine (M00021)
  Shikimate pathway, phosphoenolpyruvate + erythrose-4P => chorismate (M00022)
  Tryptophan biosynthesis, chorismate => tryptophan (M00023)
  Phenylalanine biosynthesis, chorismate => phenylpyruvate => phenylalanine (M00024)
  Histidine biosynthesis, PRPP => histidine (M00026)
  Tyrosine biosynthesis, chorismate => arogenate => tyrosine (M00040)
  Glyoxylate cycle (M00012)
  Threonine biosynthesis, aspartate => homoserine => threonine (M00018)
  Lycopene biosynthesis, geranylgeranyl-PP => lycopene (M00097)
  Leucine biosynthesis, 2-oxoisovalerate => 2-oxoisocaproate (M00432)
  Zeaxanthin biosynthesis, lycopene => beta-carotene => zeaxanthin (M01045)
